Transport, extracellular in an organism or community that the file does not name
Subsystem of SRR9220596.asm1 (Gibbons-Lab/2021_microbiome_course_data), a genome-scale metabolic model of an organism or community that the file does not name. It holds 62 reactions and 73 genes.
The model file names no subsystems; reactions are grouped by the subsystem or pathway that their identifiers have in BiGG, VMH, KEGG or MetaCyc, so a group may be only a fragment of its pathway.

1. 4 aminobutyrate reversible transport in via proton symport (ABUTt2r)
   4-Aminobutanoate [extracellular space] + H+ [extracellular space] → 4-Aminobutanoate [cytosol] + H+ [cytosol]
   Genes: k141_176_104
   Rhea 28915, 28916; MetaNetX MNXR94994

2. Acetaldehyde reversible transport (ACALDt)
   Acetaldehyde [extracellular space] ⇌ Acetaldehyde [cytosol]
   Genes: none (spontaneous)
   MetaNetX MNXR95212

3. N-acetyl-D-mannosamine transport via PTS (ACMANApts)
   N-Acetyl-D-mannosamine [extracellular space] + Phosphoenolpyruvate [cytosol] → N-Acetyl-D-mannosamine 6-phosphate [cytosol] + Pyruvate [cytosol]
   Genes: k141_0_169 or k141_236_169
   MetaNetX MNXR95275

4. Acetate transporter (ACtr)
   Acetate [extracellular space] → Acetate [cytosol]
   Genes: k141_178_109
   Rhea 27814, 27815; MetaNetX MNXR95431

5. 2 oxoglutarate reversible transport via symport (AKGt2r)
   2-Oxoglutarate [extracellular space] + H+ [extracellular space] → 2-Oxoglutarate [cytosol] + H+ [cytosol]
   Genes: k141_172_73 or k141_236_1 or k141_90_621
   Rhea 29011, 29012; MetaNetX MNXR95661

6. L alanine reversible transport via proton symport (ALAt2r)
   L-Alanine [extracellular space] + H+ [extracellular space] → L-Alanine [cytosol] + H+ [cytosol]
   Genes: k141_178_112 or k141_337_4 or k141_90_377
   Rhea 29443, 29444; MetaNetX MNXR95704

7. Alanine-Sodium symporter (ALAt4)
   L-Alanine [extracellular space] + Sodium [extracellular space] → L-Alanine [cytosol] + Sodium [cytosol]
   Genes: k141_138_153 or k141_178_112 or k141_337_4
   Rhea 29283, 29284; MetaNetX MNXR95692

8. L arganine reversible transport via proton symport (ARGt2r)
   L-Arginine [extracellular space] + H+ [extracellular space] → L-Arginine [cytosol] + H+ [cytosol]
   Genes: k141_0_186 or k141_227_47 or k141_90_377
   MetaNetX MNXR95953

9. ARGtiDF (ARGt5r)
   L-Arginine [extracellular space] ⇌ L-Arginine [cytosol]
   Genes: k141_138_153
   Rhea 32143, 32144; MetaNetX MNXR95951

10. Benzoate transport (diffusion) (BZt)
   Benzoate [extracellular space] ⇌ Benzoate [cytosol]
   Genes: none (spontaneous)
   Rhea 32811, 32812; MetaNetX MNXR96370

11. Choline transport via proton symport (CHLt2)
   Choline [extracellular space] + H+ [extracellular space] → Choline [cytosol] + H+ [cytosol]
   Genes: k141_180_149 or k141_90_7
   Rhea 28843, 28844; MetaNetX MNXR96692

12. CO2 transporter via diffusion (CO2t)
   CO2 [extracellular space] ⇌ CO2 [cytosol]
   Genes: k141_232_148 (can also be spontaneous)
   MetaNetX MNXR96810

13. L cysteine reversible transport via proton symport (CYSt2r)
   L-Cysteine [extracellular space] + H+ [extracellular space] → L-Cysteine [cytosol] + H+ [cytosol]
   Genes: k141_0_60
   MetaNetX MNXR97027

14. Cytidine transport in via sodium symport (CYTDt4)
   Cytidine [extracellular space] + Sodium [extracellular space] → Cytidine [cytosol] + Sodium [cytosol]
   Genes: k141_90_385 or k141_90_596
   MetaNetX MNXR97045

15. Deoxyadenosine transport in via proton symport (DADNt2)
   Deoxyadenosine [extracellular space] + H+ [extracellular space] → Deoxyadenosine [cytosol] + H+ [cytosol]
   Genes: k141_90_385 or k141_90_596
   Rhea 29979, 29980; MetaNetX MNXR97080

16. Deoxycytidine transport in via proton symport (DCYTt2)
   Deoxycytidine [extracellular space] + H+ [extracellular space] → Deoxycytidine [cytosol] + H+ [cytosol]
   Genes: k141_90_382 or k141_90_385 or k141_90_596
   Rhea 29975, 29976; MetaNetX MNXR97209

17. Deoxyguanosine transport in via proton symport (DGSNt2)
   Deoxyguanosine [extracellular space] + H+ [extracellular space] → Deoxyguanosine [cytosol] + H+ [cytosol]
   Genes: k141_90_596
   MetaNetX MNXR97325

18. Deoxyinosine transport in via proton symport (DINSt2)
   Deoxyinosine [extracellular space] + H+ [extracellular space] → Deoxyinosine [cytosol] + H+ [cytosol]
   Genes: k141_90_596
   Rhea 29971, 29972; MetaNetX MNXR97465

19. Deoxyribose transport via ABC system (DRIBabc)
   ATP [cytosol] + Deoxyribose [extracellular space] + H2O [cytosol] → ADP [cytosol] + Deoxyribose [cytosol] + H+ [cytosol] + Phosphate [cytosol]
   Genes: k141_6_5 and k141_6_6 and k141_6_7 and k141_6_8
   MetaNetX MNXR97782

20. Deoxyuridine transport in via proton symport (DURIt2)
   Deoxyuridine [extracellular space] + H+ [extracellular space] → Deoxyuridine [cytosol] + H+ [cytosol]
   Genes: k141_90_385 or k141_90_596
   Rhea 29967, 29968; MetaNetX MNXR97820

21. D lactate transport via proton symport (D_LACt2)
   H+ [extracellular space] + D-Lactate [extracellular space] → H+ [cytosol] + D-Lactate [cytosol]
   Genes: k141_62_23
   MetaNetX MNXR97838

22. Ethanolamine transport via diffusion  extracellular (ETHAt)
   Ethanolamine [extracellular space] ⇌ Ethanolamine [cytosol]
   Genes: k141_236_143
   Rhea 32747, 32748; MetaNetX MNXR97974

23. Iron  II  transport (FE2t)
   Fe2+ [extracellular space] → Fe2+ [cytosol]
   Genes: k141_138_113 or k141_138_12 or k141_168_35 or k141_44_67
   Rhea 28486, 28487; MetaNetX MNXR99505

24. Formate transport via diffusion (FORt)
   Formate [cytosol] → Formate [extracellular space]
   Genes: k141_232_120
   Rhea 29679, 29680; MetaNetX MNXR99620

25. Fructose transport via PEP:Pyr PTS (f6p generating) (FRUpts2)
   D-Fructose [extracellular space] + Phosphoenolpyruvate [cytosol] → D-Fructose 6-phosphate [cytosol] + Pyruvate [cytosol]
   Genes: k141_337_85 or k141_90_388 or (k141_172_140 and k141_90_26) or (k141_172_141 and k141_90_26) or (k141_172_143 and k141_90_388) or (k141_67_16 and k141_67_17) or (k141_172_141 and k141_90_24 and k141_90_26)
   MetaNetX MNXR99662

26. Fumarate transport via proton symport (2 H) (FUMt2_2)
   Fumarate [extracellular space] + 2 H+ [extracellular space] → Fumarate [cytosol] + 2 H+ [cytosol]
   Genes: k141_210_12
   Rhea 29331, 29332; MetaNetX MNXR99711

27. D-glucose transport in via proton symport (GLCt2)
   D-Glucose [extracellular space] + H+ [extracellular space] → D-Glucose [cytosol] + H+ [cytosol]
   Genes: k141_181_31 or k141_6_79
   MetaNetX MNXR100238

28. L glutamine reversible transport via proton symport (GLNt2r)
   L-Glutamine [extracellular space] + H+ [extracellular space] → L-Glutamine [cytosol] + H+ [cytosol]
   Genes: k141_90_377
   MetaNetX MNXR100260

29. Glyceraldehyde facilitated diffusion (GLYALDt)
   D-Glyceraldehyde [extracellular space] ⇌ D-Glyceraldehyde [cytosol]
   Genes: k141_232_148 or k141_44_80
   MetaNetX MNXR100311

30. Glycolate transport via proton symport, reversible (GLYCLTt2r)
   Glycolate [extracellular space] + H+ [extracellular space] → Glycolate [cytosol] + H+ [cytosol]
   Genes: k141_62_23 or k141_6_154
   Rhea 29411, 29412; MetaNetX MNXR100334

31. Glycerol transport via channel (GLYCt)
   Glycerol [cytosol] ⇌ Glycerol [extracellular space]
   Genes: k141_232_148 or k141_44_80
   Rhea 29675, 29676; MetaNetX MNXR100343

32. Glycine reversible transport via proton symport (GLYt2r)
   Glycine [extracellular space] + H+ [extracellular space] → Glycine [cytosol] + H+ [cytosol]
   Genes: k141_168_54 or k141_178_112 or k141_337_4 or k141_90_377
   Rhea 28899, 28900; MetaNetX MNXR100368

33. Glycine transport via sodium symport (GLYt4)
   Glycine [extracellular space] + Sodium [extracellular space] → Glycine [cytosol] + Sodium [cytosol]
   Genes: k141_178_112
   MetaNetX MNXR100351

34. Guanine transport (GUAt)
   Guanine [extracellular space] ⇌ Guanine [cytosol]
   Genes: k141_227_60
   MetaNetX MNXR100465

35. Guanine reversible transport via proton symport (GUAt2r)
   Guanine [extracellular space] + H+ [extracellular space] → Guanine [cytosol] + H+ [cytosol]
   Genes: k141_6_46 or k141_6_95
   MetaNetX MNXR100466

36. H2O transport via diffusion (H2Ot)
   H2O [extracellular space] ⇌ H2O [cytosol]
   Genes: k141_232_148 or k141_44_80 or k141_6_79 (can also be spontaneous)
   Rhea 29667, 29668; MetaNetX MNXR98641

37. Hypoxanthine reversible transport via proton symport (HXANt2r)
   H+ [extracellular space] + Hypoxanthine [extracellular space] → H+ [cytosol] + Hypoxanthine [cytosol]
   Genes: k141_6_46 or k141_6_95
   MetaNetX MNXR100748

38. L lysine reversible transport via proton symport (LYSt2r)
   H+ [extracellular space] + L-Lysine [extracellular space] → H+ [cytosol] + L-Lysine [cytosol]
   Genes: k141_90_377
   Rhea 28911, 28912; MetaNetX MNXR101266

39. LYStiDF (LYSt5r)
   L-Lysine [extracellular space] ⇌ L-Lysine [cytosol]
   Genes: k141_138_153 or k141_90_377
   MetaNetX MNXR101269

40. L lactate reversible transport via proton symport (L_LACt2r)
   H+ [extracellular space] + L-Lactate [extracellular space] → H+ [cytosol] + L-Lactate [cytosol]
   Genes: k141_0_296 or k141_62_23 or k141_6_154
   Rhea 29415, 29416; MetaNetX MNXR101277

41. Maltotetraose transport via ABC system (MALTTTRabc), EC 3.6.3
   ATP [cytosol] + H2O [cytosol] + Maltotetraose [extracellular space] → ADP [cytosol] + H+ [cytosol] + Maltotetraose [cytosol] + Phosphate [cytosol]
   Genes: k141_46_25 and k141_46_26 and k141_46_27
   MetaNetX MNXR101360

42. Maltose transport in via proton symport (MALTt2)
   H+ [extracellular space] + Maltose [extracellular space] → H+ [cytosol] + Maltose [cytosol]
   Genes: k141_178_75
   MetaNetX MNXR101365

43. Malate transport via proton symport (2 H) (MALt2_2)
   2 H+ [extracellular space] + L-Malate [extracellular space] → 2 H+ [cytosol] + L-Malate [cytosol]
   Genes: k141_210_12
   Rhea 29339, 29340; MetaNetX MNXR101370

44. D mannose transport in via proton symport (MANt2)
   H+ [extracellular space] + D-Mannose [extracellular space] → H+ [cytosol] + D-Mannose [cytosol]
   Genes: k141_178_75 or k141_181_183 or k141_46_24
   MetaNetX MNXR101403

45. Sodium transport (uniport) (NAt)
   Sodium [extracellular space] → Sodium [cytosol]
   Genes: k141_46_62 or k141_6_79
   Rhea 34963, 34964; MetaNetX MNXR101804

46. Sodium proton antiporter  HNA is 11 (NAt3_1)
   H+ [extracellular space] + Sodium [cytosol] → H+ [cytosol] + Sodium [extracellular space]
   Genes: k141_178_103 or k141_227_55 or k141_46_62 or k141_90_484
   Rhea 29419, 29420; MetaNetX MNXR101803

47. Ammonia reversible transport (NH4t)
   Ammonium [extracellular space] ⇌ Ammonium [cytosol]
   Genes: k141_180_14 or k141_44_80
   Rhea 28747, 28748; MetaNetX MNXR101950

48. Nmntp (NMNTP)
   H+ [extracellular space] + NMN [extracellular space] → H+ [cytosol] + NMN [cytosol]
   Genes: k141_90_602
   MetaNetX MNXR101973

49. Phosphate reversible transport via symport (PIt2r)
   H+ [extracellular space] + Phosphate [extracellular space] → H+ [cytosol] + Phosphate [cytosol]
   Genes: k141_62_3
   Rhea 29939, 29940; MetaNetX MNXR102872

50. Pantothenate reversible transport via proton symport (PNTOt2)
   H+ [extracellular space] + (R)-Pantothenate [extracellular space] → H+ [cytosol] + (R)-Pantothenate [cytosol]
   Genes: k141_46_64
   MetaNetX MNXR103053

51. L proline reversible transport via proton symport (PROt2r)
   H+ [extracellular space] + L-Proline [extracellular space] → H+ [cytosol] + L-Proline [cytosol]
   Genes: k141_168_165 or k141_180_66 or k141_232_11 or k141_236_1 or k141_46_103
   Rhea 28963, 28964; MetaNetX MNXR103211

52. Na+/Proline-L symporter (PROt4)
   Sodium [extracellular space] + L-Proline [extracellular space] → Sodium [cytosol] + L-Proline [cytosol]
   Genes: k141_232_11
   Rhea 28967, 28968; MetaNetX MNXR103197

53. Succinate transport via proton symport (SUCCt2r)
   H+ [extracellular space] + Succinate [extracellular space] → H+ [cytosol] + Succinate [cytosol]
   Genes: k141_210_12 or k141_46_131 or k141_90_621
   MetaNetX MNXR104622

54. Thymidine transport in via sodium symport (THMDt4)
   Sodium [extracellular space] + Thymidine [extracellular space] → Sodium [cytosol] + Thymidine [cytosol]
   Genes: k141_90_385 or k141_90_596
   MetaNetX MNXR104819

55. Thymine reversible transport via facilated diffusion (THYMt)
   Thymine [extracellular space] ⇌ Thymine [cytosol]
   Genes: k141_227_60
   MetaNetX MNXR104853

56. Uracil transport via facilated diffusion (URAt)
   Uracil [extracellular space] ⇌ Uracil [cytosol]
   Genes: k141_227_60 or k141_236_92
   Rhea 27318, 27319; MetaNetX MNXR105147

57. Urea transport via facilitate diffusion (UREAt)
   Urea [extracellular space] ⇌ Urea [cytosol]
   Genes: k141_232_148 or k141_44_80 or k141_6_79
   Rhea 32799, 32800; MetaNetX MNXR105156

58. Uridine transport in via proton symport (URIt2)
   H+ [extracellular space] + Uridine [extracellular space] → H+ [cytosol] + Uridine [cytosol]
   Genes: k141_90_382 or k141_90_385 or k141_90_596
   Rhea 29951, 29952; MetaNetX MNXR105166

59. D xylose reversible transport (XYLt)
   D-Xylose [extracellular space] ⇌ D-Xylose [cytosol]
   Genes: k141_6_102 or (k141_172_148 and k141_90_24 and k141_90_26)
   MetaNetX MNXR105270

60. Ornithine transport via diffusion (ORNt)
   Ornithine [extracellular space] ⇌ Ornithine [cytosol]
   Genes: k141_138_153
   MetaNetX MNXR102223

61. Putrescine/ornithine antiporter (PTRCORNt7)
   Ornithine [cytosol] + Putrescine [extracellular space] ⇌ Ornithine [extracellular space] + Putrescine [cytosol]
   Genes: k141_46_134
   Rhea 28827, 28828; MetaNetX MNXR103336

62. Orntithine reversible transport in via proton symport (ORNt2r)
   H+ [extracellular space] + Ornithine [extracellular space] → H+ [cytosol] + Ornithine [cytosol]
   Genes: k141_90_377
   MetaNetX MNXR102224

Genes: k141_176_104, k141_0_169, k141_236_169, k141_178_109, k141_172_73, k141_236_1, k141_90_621, k141_178_112, k141_337_4, k141_90_377, k141_138_153, k141_0_186, k141_227_47, k141_180_149, k141_90_7, k141_232_148, k141_0_60, k141_90_385, k141_90_596, k141_90_382, k141_6_5, k141_6_6, k141_6_7, k141_6_8, k141_62_23, k141_236_143, k141_138_113, k141_138_12, k141_168_35, k141_44_67, k141_232_120, k141_337_85, k141_90_388, k141_172_140, k141_90_26, k141_172_141, k141_172_143, k141_67_16, k141_67_17, k141_90_24, k141_210_12, k141_181_31, k141_6_79, k141_44_80, k141_6_154, k141_168_54, k141_227_60, k141_6_46, k141_6_95, k141_0_296, k141_46_25, k141_46_26, k141_46_27, k141_178_75, k141_181_183, k141_46_24, k141_46_62, k141_178_103, k141_227_55, k141_90_484, k141_180_14, k141_90_602, k141_62_3, k141_46_64, k141_168_165, k141_180_66, k141_232_11, k141_46_103, k141_46_134, k141_46_131, k141_236_92, k141_6_102, k141_172_148